Physcomitrella_patens_SEED_model (dengxiao01/model_contorl): Lysine biosynthesis
Organism: Physcomitrium patens
5 reactions and 5 genes.
The model file names no subsystems; reactions are grouped by the subsystem or pathway that their identifiers have in BiGG, VMH, KEGG or MetaCyc, so a group may be only a fragment of its pathway.

reaction | equation | compartment | EC | gene rule | PMID
rxn01974_d0: LL-2,6-Diaminoheptanedioate 2-epimerase | LL-2,6-Diaminopimelate ⇌ meso-2,6-Diaminopimelate | stroma_0 | 5.1.1.7 | Phpat.010G013400.1 | -
rxn00313_d0: meso 2 6 diaminoheptanedioate carboxy lyase L lysine forming d0 | H+ + meso-2,6-Diaminopimelate → CO2 + L-Lysine | stroma_0 | 4.1.1.20 | Phpat.024G026400.1 or Phpat.023G059100.1 | -
rxn07441_d0: LL-2,6-diaminoheptanedioate:2-oxoglutarate aminotransferase | 2-Oxoglutarate + LL-2,6-Diaminopimelate ⇌ H2O + L-Glutamate + H+ + tetrahydrodipicolinate | stroma_0 | 2.6.1.83 | unknown gene | -
rxn02928_d0: 2,3,4,5-Tetrahydrodipicolinate:NAD+ oxidoreductase | NAD + tetrahydrodipicolinate ⇌ NADH + H+ + Dihydrodipicolinate | stroma_0 | 1.3.1.26 | Phpat.015G032300.1 or Phpat.021G034900.1 | -
rxn02929_d0: 2,3,4,5-Tetrahydrodipicolinate:NADP+ oxidoreductase | NADP + tetrahydrodipicolinate ⇌ NADPH + H+ + Dihydrodipicolinate | stroma_0 | 1.3.1.26 | Phpat.015G032300.1 or Phpat.021G034900.1 | -

Genes: Phpat.024G026400.1, Phpat.023G059100.1, Phpat.010G013400.1, Phpat.015G032300.1, Phpat.021G034900.1